One subsystem of allOutput (diCenzo-GC/S_meliloti_pSymA_swapping), a genome-scale metabolic model of an organism or community that the file does not name: 31 reactions and 35 genes.
The model file names no subsystems; reactions are grouped by the subsystem or pathway that their identifiers have in BiGG, VMH, KEGG or MetaCyc, so a group may be only a fragment of its pathway.

1. L-Arginine carboxy-lyase, EC 4.1.1.19
   H+ + L-Arginine → CO2 + Agmatine  (cytosol)
   Genes: Annotated_BL225C.CDS.11341 or Annotated_BL225C.CDS.9837

2. Agmatine amidinohydrolase, EC 3.5.3.11
   H2O + Agmatine → Putrescine + Urea  (cytosol)
   Genes: Annotated_BL225C.CDS.9459 or Annotated_BL225C.CDS.8008

3. glutamate putrescine ligase, EC 6.3.1.11
   Putrescine + ATP + L-Glutamate ⇌ H+ + Phosphate + ADP + gamma-L-Glutamylputrescine  (cytosol)
   Genes: Annotated_BL225C.CDS.9466

4. gamma-glutamylputrescine oxidoreductase, EC 1.4.3.-, 1.4.3.M3
   H2O + O2 + gamma-L-Glutamylputrescine ⇌ NH3 + H2O2 + gamma-glutamyl-gamma-butyraldehyde  (cytosol)
   Genes: Annotated_BL225C.CDS.9465

5. gamma-glutamyl-gamma-aminobutyraldehyde dehydrogenase, EC 1.2.1.-
   NAD + H2O + gamma-glutamyl-gamma-butyraldehyde ⇌ NADH + 2 H+ + gamma-Glutamyl-GABA  (cytosol)
   Genes: Annotated_BL225C.CDS.9463

6. D-Proline:oxygen oxidoreductase (deaminating), EC 1.4.3.3
   O2 + D-Proline ⇌ H2O2 + 1-Pyrroline-2-carboxylate  (cytosol)
   Genes: Annotated_BL225C.CDS.13114

7. L-proline:NADP+ 2-oxidoreductase, EC 1.5.1.1, 1.5.1.21
   NADP + L-Proline ⇌ NADPH + H+ + 1-Pyrroline-2-carboxylate  (cytosol)
   Genes: Annotated_BL225C.CDS.13120

8. L-Arginine amidinohydrolase, EC 3.5.3.1
   H2O + L-Arginine → Urea + Ornithine  (cytosol)
   Genes: Annotated_BL225C.CDS.9964 or Annotated_BL225C.CDS.12134

9. N2-Acetyl-L-ornithine amidohydrolase, EC 3.5.1.14, 3.5.1.16
   H2O + N-Acetylornithine ⇌ Acetate + Ornithine  (cytosol)
   Genes: Annotated_BL225C.CDS.10615

10. L-Ornithine carboxy-lyase, EC 4.1.1.17
   H+ + Ornithine → Putrescine + CO2  (cytosol)
   Genes: Annotated_BL225C.CDS.11340 or Annotated_BL225C.CDS.11341 or Annotated_BL225C.CDS.9837

11. L-Ornithine ammonia-lyase(cyclizing), EC 4.3.1.12
   Ornithine → H+ + NH3 + L-Proline  (cytosol)
   Genes: Annotated_BL225C.CDS.13611

12. L-Proline:NAD+ 5-oxidoreductase, EC 1.5.1.2
   NAD + L-Proline ⇌ NADH + H+ + 1-Pyrroline-5-carboxylate  (cytosol)
   Genes: Annotated_BL225C.CDS.13370 or Annotated_BL225C.CDS.9299

13. L-Proline:NADP+ 5-oxidoreductase, EC 1.5.1.2
   NADP + L-Proline ⇌ NADPH + H+ + 1-Pyrroline-5-carboxylate  (cytosol)
   Genes: Annotated_BL225C.CDS.13370 or Annotated_BL225C.CDS.9299

14. Proline dehydrogenase, EC 1.5.99.8
   FAD + L-Proline ⇌ FADH2 + 1-Pyrroline-5-carboxylate  (cytosol)
   Genes: Annotated_BL225C.CDS.7249

15. Carbamoyl-phosphate:L-ornithine carbamoyltransferase, EC 2.1.3.3
   Ornithine + Carbamoylphosphate → 2 H+ + Phosphate + Citrulline  (cytosol)
   Genes: Annotated_BL225C.CDS.11349 or Annotated_BL225C.CDS.7286

16. N2-Acetyl-L-ornithine:L-glutamate N-acetyltransferase, EC 2.3.1.35
   L-Glutamate + N-Acetylornithine ⇌ Ornithine + N-Acetyl-L-glutamate  (cytosol)
   Genes: Annotated_BL225C.CDS.2642

17. ATP:N-acetyl-L-glutamate 5-phosphotransferase, EC 2.7.2.8
   H+ + ATP + N-Acetyl-L-glutamate ⇌ ADP + n-acetylglutamyl-phosphate  (cytosol)
   Genes: Annotated_BL225C.CDS.7219

18. N-Acetyl-L-glutamate-5-semialdehyde:NADP+ 5-oxidoreductase, EC 1.2.1.38
   NADPH + n-acetylglutamyl-phosphate → NADP + Phosphate + 2-Acetamido-5-oxopentanoate  (cytosol)
   Genes: Annotated_BL225C.CDS.8007

19. N2-Acetyl-L-ornithine:2-oxoglutarate aminotransferase, EC 2.6.1.11
   2-Oxoglutarate + N-Acetylornithine ⇌ L-Glutamate + 2-Acetamido-5-oxopentanoate  (cytosol)
   Genes: Annotated_BL225C.CDS.7285 or Annotated_BL225C.CDS.9549

20. ATP:L-glutamate 5-phosphotransferase, EC 2.7.2.11
   H+ + ATP + L-Glutamate ⇌ ADP + L-Glutamyl 5-phosphate  (cytosol)
   Genes: Annotated_BL225C.CDS.10064

21. L-Glutamate-5-semialdehyde:NADP+ 5-oxidoreductase (phosphorylationg), EC 1.2.1.41
   NADPH + L-Glutamyl 5-phosphate → NADP + Phosphate + L-Glutamate5-semialdehyde  (cytosol)
   Genes: Annotated_BL225C.CDS.10065

22. L-Glutamate 5-semialdehyde:NAD+ oxidoreductase, EC 1.2.1.88, 1.5.1.12
   NAD + H2O + L-Glutamate5-semialdehyde → NADH + 2 H+ + L-Glutamate  (cytosol)
   Genes: Annotated_BL225C.CDS.7249

23. Acetyl-CoA:L-glutamate N-acetyltransferase, EC 2.3.1.1
   Acetyl-CoA + L-Glutamate → CoA + H+ + N-Acetyl-L-glutamate  (cytosol)
   Genes: Annotated_BL225C.CDS.2642

24. L-glutamate 5-semialdehyde dehydratase (spontaneous)
   L-Glutamate5-semialdehyde → H2O + H+ + 1-Pyrroline-5-carboxylate  (cytosol)
   Genes: unknown gene (can also be spontaneous)

25. L-Arginine iminohydrolase, EC 3.5.3.6
   H2O + L-Arginine → NH3 + Citrulline  (cytosol)
   Genes: Annotated_BL225C.CDS.11348 or Annotated_BL225C.CDS.12108

26. 4-Aminobutyraldehyde:NAD+ oxidoreductase, EC 1.2.1.3
   NADP + H2O + 4-Aminobutanal → NADPH + 2 H+ + GABA  (cytosol)
   Genes: (Annotated_BL225C.CDS.11514 or Annotated_BL225C.CDS.11056) or (Annotated_BL225C.CDS.4108 or Annotated_BL225C.CDS.4109)

27. 4-aminobutanal:NAD+ 1-oxidoreductase, EC 1.2.1.-, 1.2.1.19, 1.2.1.3
   NAD + H2O + 4-Aminobutanal → NADH + 2 H+ + GABA  (cytosol)
   Genes: (Annotated_BL225C.CDS.9224 or (Annotated_BL225C.CDS.11514 or Annotated_BL225C.CDS.11056)) or ((Annotated_BL225C.CDS.4108 or Annotated_BL225C.CDS.4109))

28. trans-4-Hydroxy-L-proline:NAD+ oxidoreductase, EC 1.5.-.-
   FAD + trans-4-Hydroxy-L-proline ⇌ FADH2 + 3-Hydroxy-L-1-pyrroline-5-carboxylate  (cytosol)
   Genes: Annotated_BL225C.CDS.7249

29. trans-4-Hydroxy-L-proline 2-epimerase, EC 5.1.1.8
   trans-4-Hydroxy-L-proline ⇌ cis-4-Hydroxy-D-proline  (cytosol)
   Genes: Annotated_BL225C.CDS.13113

30. cis-4-Hydroxy-D-proline:oxygen oxidoreductase (deaminating), EC 1.4.3.3
   O2 + cis-4-Hydroxy-D-proline ⇌ H2O2 + 1-Pyrroline-4-hydroxy-2-carboxylate  (cytosol)
   Genes: Annotated_BL225C.CDS.13114

31. 1-Pyrroline-4-hydroxy-2-carboxylate aminohydrolase (decyclizing), EC 3.5.4.22
   H2O + H+ + 1-Pyrroline-4-hydroxy-2-carboxylate → NH3 + 2,5-Dioxopentanoate  (cytosol)
   Genes: Annotated_BL225C.CDS.13122

Subsystem: Arginine and proline metabolism